Methane metabolism in Ligilactobacillus salivarius
Subsystem of Ligilactobacillus_salivarius_MAG_01__testmultiplegenomes.RAST.fbamodel (TheMEMOLab/SalmonMicrobialGenomeAtlas_SMGA), a genome-scale metabolic model of Ligilactobacillus salivarius. It holds 4 reactions and 3 genes.
The model file names no subsystems; reactions are grouped by the subsystem or pathway that their identifiers have in BiGG, VMH, KEGG or MetaCyc, so a group may be only a fragment of its pathway.

1. S-(hydroxymethyl)glutathione synthase, EC 4.4.1.22
   GSH + Formaldehyde <-> S-(Hydroxymethyl)glutathione  (cytosol_0)
   Genes: unknown gene

2. ATP:D-fructose-6-phosphate 1-phosphotransferase, EC 2.7.1.11
   ATP + D-fructose-6-phosphate -> ADP + H+ + D-fructose-1,6-bisphosphate  (cytosol_0)
   Genes: Ligilactobacillus_salivarius_MAG_01__testmultiplegenomes.RAST.CDS.1722

3. D-Fructose-1,6-bisphosphate 1-phosphohydrolase, EC 3.1.3.11
   H2O + D-fructose-1,6-bisphosphate -> Phosphate + D-fructose-6-phosphate  (cytosol_0)
   Genes: Ligilactobacillus_salivarius_MAG_01__testmultiplegenomes.RAST.CDS.22

4. D fructose 1 6 bisphosphate D glyceraldehyde 3 phosphate lyase glycerone phosphate forming, EC 4.1.2.13
   D-fructose-1,6-bisphosphate <-> Glycerone-phosphate + Glyceraldehyde3-phosphate  (cytosol_0)
   Genes: Ligilactobacillus_salivarius_MAG_01__testmultiplegenomes.RAST.CDS.1203

Genes: Ligilactobacillus_salivarius_MAG_01__testmultiplegenomes.RAST.CDS.1722, Ligilactobacillus_salivarius_MAG_01__testmultiplegenomes.RAST.CDS.22, Ligilactobacillus_salivarius_MAG_01__testmultiplegenomes.RAST.CDS.1203